1697781.0 (lanl/friendlyNets): Starch and sucrose metabolism
Organism: Clostridia bacterium UC5.1-2E3
5 reactions and 8 genes.
The model file names no subsystems; reactions are grouped by the subsystem or pathway that their identifiers have in BiGG, VMH, KEGG or MetaCyc, so a group may be only a fragment of its pathway.

reaction | equation | compartment | EC | gene rule | PMID
rxn00695_c0: ATP:alpha-D-glucose-1-phosphate adenylyltransferase | ATP + Glucose-1-phosphate -> ADPglucose + PPi | cytosol | 2.7.7.27 | MCX7922707.1 and MCX7922706.1 | -
rxn05746_c0: Maltodextrin glucosidase (maltotriose) | H2O + Amylotriose <-> D-Glucose + Maltose | cytosol | 2.4.1.8, 3.2.1.20 | MCX7921758.1 or MCX7922216.1 | -
rxn01132_c0: Maltose:phosphate 1-beta-D-glucosyltransferase | Phosphate + Maltose <-> beta-D-Glucose 1-phosphate + D-Glucose | cytosol | 2.4.1.8 | MCX7921947.1 or MCX7922171.1 | -
rxn00022_c0: maltose glucohydrolase | H2O + Maltose -> 2 D-Glucose | cytosol | 3.2.1.20 | MCX7921758.1 or MCX7922216.1 or MCX7922508.1 | -
rxn02760_c0: Sucrose 6-phosphate fructohydrolase | 6-Phosphosucrose + H2O <-> D-glucose-6-phosphate + D-Fructose | cytosol | 3.2.1.26 | MCX7922341.1 | -

Genes: MCX7921758.1, MCX7922216.1, MCX7922508.1, MCX7922707.1, MCX7922706.1, MCX7921947.1, MCX7922171.1, MCX7922341.1